Cholesterol metabolism in Saccharomyces cerevisiae S288C
Subsystem of Results_151012_glucose_0.25_iMM904_NADcorrected_1127_FTHFLm (tlawrence3/Tasmanian-Devil), a genome-scale metabolic model of Saccharomyces cerevisiae S288C. It holds 4 reactions and 4 genes.
The model file names no subsystems; reactions are grouped by the subsystem or pathway that their identifiers have in BiGG, VMH, KEGG or MetaCyc, so a group may be only a fragment of its pathway.

reaction | equation | compartment | EC | gene rule | PMID
Hydroxymethylglutaryl CoA synthase | Coenzyme_A + H + Hydroxymethylglutaryl_CoA <=> Acetoacetyl_CoA + Acetyl_CoA + H2O | cytosol | 2.3.3.10 | ERG13 | -
Hydroxymethylglutaryl CoA synthase  mitochondrial | Coenzyme_A + H + Hydroxymethylglutaryl_CoA <=> Acetoacetyl_CoA + Acetyl_CoA + H2O | mitochondrion | 2.3.3.10 | ERG13 | -
Cytochrome P450 lanosterol 14 alpha demethylase  NADP | 2 H + Lanosterol + 3 Nicotinamide adenine dinucleotide phosphate reduced + 3 O2 => 4 4 dimethylcholesta 8 14 24 trienol + Formate + 4 H2O + 3 NADP+ | cytosol | - | ERG11 and NCP1 | -
Squalene epoxidase  endoplasmic reticular  NADP | H + Nicotinamide adenine dinucleotide phosphate reduced + O2 + Squalene => S Squalene 2 3 epoxide + H2O + NADP+ | endoplasmic reticulum | 1.14.13.132, 1.14.14.17, 1.14.99.7 | ERG1 and NCP1 | -

Genes: ERG13, ERG11, NCP1, ERG1